Histidine metabolism in an organism or community that the file does not name
Subsystem of SRR9275369.asm1 (Gibbons-Lab/2021_microbiome_course_data), a genome-scale metabolic model of an organism or community that the file does not name. It holds 14 reactions and 11 genes.
The model file names no subsystems; reactions are grouped by the subsystem or pathway that their identifiers have in BiGG, VMH, KEGG or MetaCyc, so a group may be only a fragment of its pathway.

1. Allantoate amidinohydrolase  reversible, EC 3.5.3.4
   Allantoate + H2O <-> (-)-Ureidoglycolate + Urea  (cytosol)

2. Phosphoribosylpyrophosphate synthetase, EC 2.7.6.1
   ATP + Alpha-D-Ribose 5-phosphate <-> AMP + H+ + 5-Phospho-alpha-D-ribose 1-diphosphate  (cytosol)
   Genes: k141_48_112 or k141_54_26

3. ATP phosphoribosyltransferase, EC 2.4.2.17
   ATP + 5-Phospho-alpha-D-ribose 1-diphosphate -> Diphosphate + 1-(5-Phosphoribosyl)-ATP  (cytosol)
   Genes: k141_53_145

4. Phosphoribosyl-ATP pyrophosphatase, EC 3.6.1.31
   H2O + 1-(5-Phosphoribosyl)-ATP -> H+ + Diphosphate + 1-(5-Phosphoribosyl)-AMP  (cytosol)
   Genes: k141_39_26 or k141_53_138 or k141_53_144

5. Phosphoribosyl-AMP cyclohydrolase, EC 3.5.4.19
   H2O + 1-(5-Phosphoribosyl)-AMP -> 1-(5-Phosphoribosyl)-5-[(5-phosphoribosylamino)methylideneamino]imidazole-4-carboxamide  (cytosol)
   Genes: k141_39_26 or k141_53_138

6. 1-(5-phosphoribosyl)-5-[(5-phosphoribosylamino)methylideneamino)imidazole-4-carboxamide isomerase, EC 5.3.1.16
   1-(5-Phosphoribosyl)-5-[(5-phosphoribosylamino)methylideneamino]imidazole-4-carboxamide <-> 5-[(5-phospho-1-deoxyribulos-1-ylamino)methylideneamino]-1-(5-phosphoribosyl)imidazole-4-carboxamide  (cytosol)
   Genes: k141_39_21 or k141_53_137

7. Imidazole-glycerol-3-phosphate synthase, EC 2.4.2.-, 4.1.3.-
   L-Glutamine + 5-[(5-phospho-1-deoxyribulos-1-ylamino)methylideneamino]-1-(5-phosphoribosyl)imidazole-4-carboxamide -> 5-Amino-1-(5-Phospho-D-ribosyl)imidazole-4-carboxamide + D-erythro-1-(Imidazol-4-yl)glycerol 3-phosphate + L-Glutamate + H+  (cytosol)
   Genes: k141_53_137 or (k141_39_22 and k141_53_137)

8. Imidazoleglycerol-phosphate dehydratase, EC 4.2.1.19
   D-erythro-1-(Imidazol-4-yl)glycerol 3-phosphate -> H2O + 3-(Imidazol-4-yl)-2-oxopropyl phosphate  (cytosol)
   Genes: k141_39_24

9. Histidinol-phosphate transaminase, EC 2.6.1.9
   L-Glutamate + 3-(Imidazol-4-yl)-2-oxopropyl phosphate -> 2-Oxoglutarate + L-Histidinol phosphate  (cytosol)
   Genes: k141_39_25

10. Histidinol-phosphatase, EC 3.1.3.15
   H2O + L-Histidinol phosphate -> L-Histidinol + Phosphate  (cytosol)
   Genes: k141_39_24

11. Histidinol dehydrogenase, cytosol, EC 1.1.1.23
   H2O + L-Histidinol + 2 NAD+ -> 3 H+ + L-Histidine + 2 NADH  (cytosol)
   Genes: k141_39_26

12. Histidinol dehydrogenase, EC 1.1.1.23
   H2O + L-Histidinol + 2 NAD+ -> 3 H+ + L-Histidine + 2 NADH  (cytosol)
   Genes: k141_39_26

13. Histidinol dehydrogenase step (Histidinal forming)
   L-Histidinol + NAD+ <-> H+ + L-histidinal + NADH  (cytosol)
   Genes: k141_39_26

14. Histidinol dehydrogenase (histidine forming)
   H2O + L-histidinal + NAD+ -> 2 H+ + L-Histidine + NADH  (cytosol)
   Genes: k141_39_26